Pathway: Carbapenem biosynthesis - Aeromonas sp. 1805
KEGG pathway aerz00332
Organism: Aeromonas sp. 1805 (Prokaryotes > Bacteria > other Gammaproteobacteria > Aeromonas)
Genes are placed on KEGG's reference pathway by orthology. The organism may not use every step.
Class: Metabolism > Biosynthesis of other secondary metabolites

Reactions
- L-Glutamate => L-Glutamyl 5-phosphate. ATP + L-Glutamate <=> ADP + L-Glutamyl 5-phosphate (R00239, EC 2.7.2.11). Catalysed by glutamate 5-kinase: proB (E5E96_02585).
- L-Glutamyl 5-phosphate => L-Glutamate 5-semialdehyde. L-Glutamate 5-semialdehyde + Orthophosphate + NADP+ <=> L-Glutamyl 5-phosphate + NADPH + H+ (R03313, EC 1.2.1.41). Catalysed by glutamate-5-semialdehyde dehydrogenase: E5E96_02580.
